One subsystem of Rhodosporidium toruloides-GEM_v1.3.0 (ranaabarghout/kinGEMs), a genome-scale metabolic model of Rhodotorula toruloides NP11: 68 reactions and 16 genes.
The model file names no subsystems; reactions are grouped by the subsystem or pathway that their identifiers have in BiGG, VMH, KEGG or MetaCyc, so a group may be only a fragment of its pathway.

1. acetyl-CoA C-acyltransferase (palmitoyl-CoA), EC 2.3.1.16
   3-oxooctadecanoyl-CoA + coenzyme A -> acetyl-CoA + palmitoyl-CoA  (peroxisome)
   Genes: RHTO_00300 or RHTO_02848 or RHTO_07118
   Note: Included by getModelFromHomology

2. carnitine O-acetyltransferase, EC 2.3.1.7
   (R)-carnitine + acetyl-CoA -> coenzyme A + O-acetylcarnitine  (peroxisome)
   Genes: RHTO_01064
   Note: Included by getModelFromHomology

3. acyl-CoA oxidase (hexadecanoyl-CoA), EC 1.3.3.6
   oxygen + palmitoyl-CoA -> hexadec-2-enoyl-CoA + hydrogen peroxide  (peroxisome)
   Genes: RHTO_03890
   Note: Included by getModelFromHomology

4. acetyl-CoA C-acyltransferase (tetracosanoyl-CoA), EC 2.3.1.16
   3-oxohexacosanoyl-CoA + coenzyme A -> acetyl-CoA + tetracosanoyl-CoA  (peroxisome)
   Genes: RHTO_00300 or RHTO_02848 or RHTO_07118
   Note: Included by getModelFromHomology

5. acyl-CoA oxidase (tetracosanoyl-CoA), EC 1.3.3.6
   oxygen + tetracosanoyl-CoA -> hydrogen peroxide + trans-tetracos-2-enoyl-CoA  (peroxisome)
   Genes: RHTO_03890
   Note: Included by getModelFromHomology

6. acetyl-CoA C-acyltransferase (myristoyl-CoA), EC 2.3.1.16
   3-oxopalmitoyl-CoA + coenzyme A -> acetyl-CoA + myristoyl-CoA  (peroxisome)
   Genes: RHTO_00300 or RHTO_02848 or RHTO_07118
   Note: Included by getModelFromHomology

7. acyl-CoA oxidase (tetradecanoyl-CoA), EC 1.3.3.6
   myristoyl-CoA + oxygen -> hydrogen peroxide + trans-tetradec-2-enoyl-CoA  (peroxisome)
   Genes: RHTO_03890
   Note: Included by getModelFromHomology

8. acetyl-CoA C-acyltransferase (lauroyl-CoA), EC 2.3.1.16
   3-oxotetradecanoyl-CoA + coenzyme A -> acetyl-CoA + lauroyl-CoA  (peroxisome)
   Genes: RHTO_00300 or RHTO_02848 or RHTO_07118
   Note: Included by getModelFromHomology

9. acyl-CoA oxidase (dodecanoyl-CoA), EC 1.3.3.6
   lauroyl-CoA + oxygen -> hydrogen peroxide + trans-dodec-2-enoyl-CoA  (peroxisome)
   Genes: RHTO_03890
   Note: Included by getModelFromHomology

10. acetyl-CoA C-acyltransferase (octanoyl-CoA), EC 2.3.1.16
   3-oxodecanoyl-CoA + coenzyme A -> acetyl-CoA + octanoyl-CoA  (peroxisome)
   Genes: RHTO_00300 or RHTO_02848 or RHTO_07118
   Note: Included by getModelFromHomology

11. acyl-CoA oxidase (octanoyl-CoA), EC 1.3.3.6
   octanoyl-CoA + oxygen -> hydrogen peroxide + trans-oct-2-enoyl-CoA  (peroxisome)
   Genes: RHTO_03890
   Note: Included by getModelFromHomology

12. acetyl-CoA C-acyltransferase (decanoyl-CoA), EC 2.3.1.16
   3-oxolauroyl-CoA + coenzyme A -> acetyl-CoA + decanoyl-CoA  (peroxisome)
   Genes: RHTO_00300 or RHTO_02848 or RHTO_07118
   Note: Included by getModelFromHomology

13. acyl-CoA oxidase (decanoyl-CoA), EC 1.3.3.6
   decanoyl-CoA + oxygen -> hydrogen peroxide + trans-dec-2-enoyl-CoA  (peroxisome)
   Genes: RHTO_03890
   Note: Included by getModelFromHomology

14. alanine glyoxylate aminotransferase, EC 2.6.1.44
   glyoxylate + L-alanine -> L-glycine + pyruvate  (cytoplasm)
   Genes: RHTO_05191
   Note: Included by getModelFromHomology

15. carnitine O-acetyltransferase, EC 2.3.1.7
   (R)-carnitine + acetyl-CoA -> coenzyme A + O-acetylcarnitine  (cytoplasm)
   Genes: RHTO_01903
   Note: Included by getModelFromHomology

16. carnitine O-acetyltransferase, EC 2.3.1.7
   coenzyme A + O-acetylcarnitine -> (R)-carnitine + acetyl-CoA  (mitochondrion)
   Genes: RHTO_01064
   Note: Included by getModelFromHomology

17. catalase, EC 1.11.1.6
   2 hydrogen peroxide -> 2 H2O + oxygen  (cytoplasm)
   Genes: RHTO_01370
   Note: Included by getModelFromHomology

18. catalase, EC 1.11.1.6
   2 hydrogen peroxide -> 2 H2O + oxygen  (peroxisome)
   Genes: RHTO_01370 or RHTO_02929
   Note: Included by getModelFromHomology

19. isocitrate dehydrogenase (NADP), EC 1.1.1.42
   isocitrate + NADP(+) -> 2-oxoglutarate + carbon dioxide + NADPH  (cytoplasm)
   Genes: RHTO_04315
   Note: Included by getModelFromHomology

20. mevalonate kinase (atp), EC 2.7.1.36
   (R)-mevalonate + ATP -> (R)-5-phosphomevalonic acid + ADP + H+  (cytoplasm)
   Genes: RHTO_02122
   Note: Identified by MENECO to produce biomass components

21. mevalonate kinase (ctp), EC 2.7.1.36
   (R)-mevalonate + CTP -> (R)-5-phosphomevalonic acid + CDP + H+  (cytoplasm)
   Genes: RHTO_02122
   Note: Identified by MENECO to produce biomass components

22. mevalonate kinase (gtp), EC 2.7.1.36
   (R)-mevalonate + GTP -> (R)-5-phosphomevalonic acid + GDP + H+  (cytoplasm)
   Genes: RHTO_02122
   Note: Identified by MENECO to produce biomass components

23. mevalonate kinase (UTP), EC 2.7.1.36
   (R)-mevalonate + UTP -> (R)-5-phosphomevalonic acid + H+ + UDP  (cytoplasm)
   Genes: RHTO_02122
   Note: Identified by MENECO to produce biomass components

24. NAD diphosphatase, EC 3.6.1.22
   H2O + NAD -> AMP + 2 H+ + NMN  (peroxisome)
   Genes: RHTO_04835
   Note: Included by getModelFromHomology

25. isocitrate dehydrogenase, EC 1.1.1.42
   isocitrate + NADP(+) -> 2-oxoglutarate + carbon dioxide + NADPH  (mitochondrion)
   Genes: RHTO_04315
   Note: Included by getModelFromHomology

26. fatty acyl-CoA transport via ABC system (C12:0)
   ATP [cytoplasm] + H2O [cytoplasm] + lauroyl-CoA [cytoplasm] -> ADP [cytoplasm] + H+ [cytoplasm] + lauroyl-CoA [peroxisome] + phosphate [cytoplasm]
   Genes: RHTO_06195 and RHTO_04105
   Note: Identified from homology to Yarrowia lipolytica

27. fatty acyl-CoA transport via ABC system (C14:0)
   ATP [cytoplasm] + H2O [cytoplasm] + myristoyl-CoA [cytoplasm] -> ADP [cytoplasm] + H+ [cytoplasm] + myristoyl-CoA [peroxisome] + phosphate [cytoplasm]
   Genes: RHTO_06195 and RHTO_04105
   Note: Identified from homology to Yarrowia lipolytica

28. fatty acyl-CoA transport via ABC system (C16:0)
   ATP [cytoplasm] + H2O [cytoplasm] + palmitoyl-CoA [cytoplasm] -> ADP [cytoplasm] + H+ [cytoplasm] + palmitoyl-CoA [peroxisome] + phosphate [cytoplasm]
   Genes: RHTO_06195 and RHTO_04105
   Note: Identified from homology to Yarrowia lipolytica

29. fatty acyl-CoA transport via ABC system (C16:1)
   ATP [cytoplasm] + H2O [cytoplasm] + palmitoleoyl-CoA(4-) [cytoplasm] -> ADP [cytoplasm] + H+ [cytoplasm] + phosphate [cytoplasm] + palmitoleoyl-CoA(4-) [peroxisome]
   Genes: RHTO_06195 and RHTO_04105
   Note: Identified from homology to Yarrowia lipolytica

30. acyl-CoA oxidase (palmitoleoyl-CoA), EC 1.3.3.6
   oxygen + palmitoleoyl-CoA(4-) -> hydrogen peroxide + trans-2,cis-9-hexadecadienoyl-CoA  (peroxisome)
   Genes: RHTO_03890
   Note: Included by getModelFromHomology

31. fatty acyl-CoA transport via ABC system (C18:0)
   ATP [cytoplasm] + H2O [cytoplasm] + stearoyl-CoA [cytoplasm] -> ADP [cytoplasm] + H+ [cytoplasm] + phosphate [cytoplasm] + stearoyl-CoA [peroxisome]
   Genes: RHTO_06195 and RHTO_04105
   Note: Identified from homology to Yarrowia lipolytica

32. acyl-CoA oxidase (octadecanoyl-CoA), EC 1.3.3.6
   oxygen + stearoyl-CoA -> hydrogen peroxide + trans-octadec-2-enoyl-CoA  (peroxisome)
   Genes: RHTO_03890
   Note: Included by getModelFromHomology

33. fatty acyl-CoA transport via ABC system (C18:1)
   ATP [cytoplasm] + H2O [cytoplasm] + oleoyl-CoA [cytoplasm] -> ADP [cytoplasm] + H+ [cytoplasm] + oleoyl-CoA [peroxisome] + phosphate [cytoplasm]
   Genes: RHTO_06195 and RHTO_04105
   Note: Identified from homology to Yarrowia lipolytica

34. acyl-CoA oxidase (oleoyl-CoA), EC 1.3.3.6
   oleoyl-CoA + oxygen -> hydrogen peroxide + trans-2,cis-9-octadecadienoyl-CoA  (peroxisome)
   Genes: RHTO_03890
   Note: Included by getModelFromHomology

35. fatty acyl-CoA transport via ABC system (C20:0)
   ATP [cytoplasm] + H2O [cytoplasm] + icosanoyl-CoA [cytoplasm] -> ADP [cytoplasm] + H+ [cytoplasm] + phosphate [cytoplasm] + icosanoyl-CoA [peroxisome]
   Genes: RHTO_06195 and RHTO_04105
   Note: Identified from homology to Yarrowia lipolytica

36. acyl-CoA oxidase (icosanoyl-CoA), EC 1.3.3.6
   oxygen + icosanoyl-CoA -> hydrogen peroxide + trans-icos-2-enoyl-CoA  (peroxisome)
   Genes: RHTO_03890
   Note: Included by getModelFromHomology

37. fatty acyl-CoA transport via ABC system (C22:0)
   ATP [cytoplasm] + H2O [cytoplasm] + docosanoyl-CoA [cytoplasm] -> ADP [cytoplasm] + H+ [cytoplasm] + phosphate [cytoplasm] + docosanoyl-CoA [peroxisome]
   Genes: RHTO_06195 and RHTO_04105
   Note: Identified from homology to Yarrowia lipolytica

38. acyl-CoA oxidase (docosanoyl-CoA), EC 1.3.3.6
   oxygen + docosanoyl-CoA -> hydrogen peroxide + trans-docos-2-enoyl-CoA  (peroxisome)
   Genes: RHTO_03890
   Note: Included by getModelFromHomology

39. fatty acyl-CoA transport via ABC system (C24:0)
   ATP [cytoplasm] + H2O [cytoplasm] + tetracosanoyl-CoA [cytoplasm] -> ADP [cytoplasm] + H+ [cytoplasm] + phosphate [cytoplasm] + tetracosanoyl-CoA [peroxisome]
   Genes: RHTO_06195 and RHTO_04105
   Note: Identified from homology to Yarrowia lipolytica

40. fatty acyl-CoA transport via ABC system (C26:0)
   ATP [cytoplasm] + H2O [cytoplasm] + hexacosanoyl-CoA [cytoplasm] -> ADP [cytoplasm] + H+ [cytoplasm] + hexacosanoyl-CoA [peroxisome] + phosphate [cytoplasm]
   Genes: RHTO_06195 and RHTO_04105
   Note: Identified from homology to Yarrowia lipolytica

41. acyl-CoA oxidase (hexacosanoyl-CoA), EC 1.3.3.6
   hexacosanoyl-CoA + oxygen -> hydrogen peroxide + trans-hexacos-2-enoyl-CoA  (peroxisome)
   Genes: RHTO_03890
   Note: Included by getModelFromHomology

42. acetyl-CoA C-acyltransferase (acetyl-CoA), EC 2.3.1.16
   coenzyme A + acetoacetyl-CoA -> 2 acetyl-CoA  (peroxisome)
   Genes: RHTO_00300 or RHTO_02848 or RHTO_07118
   Note: Included by getModelFromHomology

43. acetyl-CoA C-acyltransferase (butanoyl-CoA), EC 2.3.1.16
   coenzyme A + 3-oxohexanoyl-CoA -> acetyl-CoA + butanoyl-CoA  (peroxisome)
   Genes: RHTO_00300 or RHTO_02848 or RHTO_07118
   Note: Included by getModelFromHomology

44. acyl-CoA oxidase (butanoyl-CoA), EC 1.3.3.6
   oxygen + butanoyl-CoA -> hydrogen peroxide + but-2-enoyl-CoA  (peroxisome)
   Genes: RHTO_03890
   Note: Included by getModelFromHomology

45. acetyl-CoA C-acyltransferase (hexanoyl-CoA), EC 2.3.1.16
   coenzyme A + 3-oxooctanoyl-CoA -> acetyl-CoA + hexanoyl-CoA  (peroxisome)
   Genes: RHTO_00300 or RHTO_02848 or RHTO_07118
   Note: Included by getModelFromHomology

46. acyl-CoA oxidase (hexanoyl-CoA), EC 1.3.3.6
   oxygen + hexanoyl-CoA -> hydrogen peroxide + trans-hex-2-enoyl-CoA  (peroxisome)
   Genes: RHTO_03890
   Note: Included by getModelFromHomology

47. acetyl-CoA C-acyltransferase (stearoyl-CoA), EC 2.3.1.16
   coenzyme A + 3-oxoicosanoyl-CoA -> acetyl-CoA + stearoyl-CoA  (peroxisome)
   Genes: RHTO_00300 or RHTO_02848 or RHTO_07118
   Note: Included by getModelFromHomology

48. acetyl-CoA C-acyltransferase (icosanoyl-CoA), EC 2.3.1.16
   coenzyme A + 3-oxodocosanoyl-CoA -> acetyl-CoA + icosanoyl-CoA  (peroxisome)
   Genes: RHTO_00300 or RHTO_02848 or RHTO_07118
   Note: Included by getModelFromHomology

49. acetyl-CoA C-acyltransferase (docosanoyl-CoA), EC 2.3.1.16
   coenzyme A + 3-oxotetracosanoyl-CoA -> acetyl-CoA + docosanoyl-CoA  (peroxisome)
   Genes: RHTO_00300 or RHTO_02848 or RHTO_07118
   Note: Included by getModelFromHomology

50. acetyl-CoA C-acyltransferase (cis-tetradec-7-enoyl-CoA), EC 2.3.1.16
   coenzyme A + 3-oxo-cis-hexadec-9-enoyl-CoA -> acetyl-CoA + cis-tetradec-7-enoyl-CoA  (peroxisome)
   Genes: RHTO_00300 or RHTO_02848 or RHTO_07118
   Note: Included by getModelFromHomology

51. acyl-CoA oxidase (cis-tetradec-7-enoyl-CoA), EC 1.3.3.6
   oxygen + cis-tetradec-7-enoyl-CoA -> hydrogen peroxide + trans-2,cis-7-tetradecadienoyl-CoA  (peroxisome)
   Genes: RHTO_03890
   Note: Included by getModelFromHomology

52. acetyl-CoA C-acyltransferase (cis-dodec-5-enoyl-CoA), EC 2.3.1.16
   coenzyme A + 3-oxo-cis-tetradec-7-enoyl-CoA -> acetyl-CoA + cis-dodec-5-enoyl-CoA  (peroxisome)
   Genes: RHTO_00300 or RHTO_02848 or RHTO_07118
   Note: Included by getModelFromHomology

53. acyl-CoA oxidase (cis-dodec-5-enoyl-CoA), EC 1.3.3.6
   oxygen + cis-dodec-5-enoyl-CoA -> hydrogen peroxide + trans-2,cis-5-dodecadienoyl-CoA  (peroxisome)
   Genes: RHTO_03890
   Note: Included by getModelFromHomology

54. delta3,delta2-enoyl-CoA isomerase (trans-2,cis-5-dodecadienoyl-CoA), EC 5.3.3.8
   trans-2,cis-5-dodecadienoyl-CoA -> trans-3,cis-5-dodecadienoyl-CoA  (peroxisome)
   Genes: RHTO_06842
   Note: Included by getModelFromHomology

55. acetyl-CoA C-acyltransferase (cis-dec-3-enoyl-CoA), EC 2.3.1.16
   coenzyme A + 3-oxo-cis-dodec-5-enoyl-CoA -> acetyl-CoA + cis-dec-3-enoyl-CoA  (peroxisome)
   Genes: RHTO_00300 or RHTO_02848 or RHTO_07118
   Note: Included by getModelFromHomology

56. delta3,delta2-enoyl-CoA isomerase (cis-dec-3-enoyl-CoA), EC 5.3.3.8
   cis-dec-3-enoyl-CoA -> trans-dec-2-enoyl-CoA  (peroxisome)
   Genes: RHTO_06842
   Note: Included by getModelFromHomology

57. acetyl-CoA C-acyltransferase (cis-hexadec-7-enoyl-CoA), EC 2.3.1.16
   coenzyme A + 3-oxo-cis-octadec-9-enoyl-CoA -> acetyl-CoA + cis-hexadec-7-enoyl-CoA  (peroxisome)
   Genes: RHTO_00300 or RHTO_02848 or RHTO_07118
   Note: Included by getModelFromHomology

58. acyl-CoA oxidase (cis-hexadec-7-enoyl-CoA), EC 1.3.3.6
   oxygen + cis-hexadec-7-enoyl-CoA -> hydrogen peroxide + trans-2,cis-7-hexadecadienoyl-CoA  (peroxisome)
   Genes: RHTO_03890
   Note: Included by getModelFromHomology

59. acetyl-CoA C-acyltransferase (cis-tetradec-5-enoyl-CoA), EC 2.3.1.16
   coenzyme A + 3-oxo-cis-hexadec-7-enoyl-CoA -> acetyl-CoA + cis-tetradec-5-enoyl-CoA  (peroxisome)
   Genes: RHTO_00300 or RHTO_02848 or RHTO_07118
   Note: Included by getModelFromHomology

60. acyl-CoA oxidase (cis-tetradec-5-enoyl-CoA), EC 1.3.3.6
   oxygen + cis-tetradec-5-enoyl-CoA -> hydrogen peroxide + trans-2,cis-5-tetradecadienoyl-CoA  (peroxisome)
   Genes: RHTO_03890
   Note: Included by getModelFromHomology

61. delta3,delta2-enoyl-CoA isomerase (trans-2,cis-5-tetradecadienoyl-CoA), EC 5.3.3.8
   trans-2,cis-5-tetradecadienoyl-CoA -> trans-3,cis-5-tetradecadienoyl-CoA  (peroxisome)
   Genes: RHTO_06842
   Note: Included by getModelFromHomology

62. acetyl-CoA C-acyltransferase (cis-dodec-3-enoyl-CoA), EC 2.3.1.16
   coenzyme A + 3-oxo-cis-tetradec-5-enoyl-CoA -> acetyl-CoA + cis-dodec-3-enoyl-CoA  (peroxisome)
   Genes: RHTO_00300 or RHTO_02848 or RHTO_07118
   Note: Included by getModelFromHomology

63. delta3,delta2-enoyl-CoA isomerase (cis-dodec-3-enoyl-CoA), EC 5.3.3.8
   cis-dodec-3-enoyl-CoA -> trans-dodec-2-enoyl-CoA  (peroxisome)
   Genes: RHTO_06842
   Note: Included by getModelFromHomology

64. 2,4-dienoyl-CoA reductase (trans-2,trans-4-dodecadienoyl-CoA), EC 1.3.1.34
   H+ + NADPH + trans-2,trans-4-dodecadienoyl-CoA -> NADP(+) + trans-dodec-3-enoyl-CoA  (peroxisome)
   Genes: RHTO_06252
   Note: Included by getModelFromHomology

65. isocitrate dehydrogenase (NADP+), peroxisomal, EC 1.1.1.42
   isocitrate + NADP(+) -> 2-oxoglutarate + carbon dioxide + NADPH  (peroxisome)
   Genes: RHTO_04315
   Note: Included by getModelFromHomology

66. delta3,delta2-enoyl-CoA isomerase (trans-dodec-3-enoyl-CoA), EC 5.3.3.8
   trans-dodec-3-enoyl-CoA -> trans-dodec-2-enoyl-CoA  (peroxisome)
   Genes: RHTO_06842
   Note: Included by getModelFromHomology

67. 2,4-dienoyl-CoA reductase (trans-2,trans-4-tetradecadienoyl-CoA), EC 1.3.1.34
   H+ + NADPH + trans-2,trans-4-tetradecadienoyl-CoA -> NADP(+) + trans-tetradec-3-enoyl-CoA  (peroxisome)
   Genes: RHTO_06252
   Note: Included by getModelFromHomology

68. delta3,delta2-enoyl-CoA isomerase (trans-tetradec-3-enoyl-CoA), EC 5.3.3.8
   trans-tetradec-3-enoyl-CoA -> trans-tetradec-2-enoyl-CoA  (peroxisome)
   Genes: RHTO_06842
   Note: Included by getModelFromHomology

Subsystem: Peroxisome